A KEGG organism pathway
Organism: Sphingobium fuliginis ATCC 27551 (Prokaryotes > Bacteria > Alphaproteobacteria > Sphingobium)
Projected from a reference pathway through KEGG orthologs, so not all of it need apply to this organism.
Only part of this genome's gene assignments is listed here.

Reactions:
- 2-Hydroxy-2,4-pentadienoate => 4-Hydroxy-2-oxopentanoate. 2-Hydroxy-2,4-pentadienoate + H2O <=> 4-Hydroxy-2-oxopentanoate (R02601, EC 4.2.1.80). Catalysed by 2-oxopent-4-enoate/cis-2-oxohex-4-enoate hydratase: FIL70_19005.
- 4-Hydroxy-2-oxopentanoate => Pyruvate + Acetaldehyde. Acetaldehyde + Pyruvate <=> 4-Hydroxy-2-oxopentanoate (R00750, EC 4.1.3.39). Catalysed by 4-hydroxy 2-oxovalerate aldolase: dmpG (FIL70_18670).
- Acetaldehyde <=> Acetyl-CoA. Acetaldehyde + CoA + NAD+ <=> Acetyl-CoA + NADH + H+ (R00228, EC 1.2.1.10). Catalysed by acetaldehyde/propanal dehydrogenase: FIL70_18990.
- 2-Hydroxy-5-methyl-cis,cis-muconate <=> 2-Oxo-5-methyl-cis-muconate (R05389, EC 5.3.2.6). Catalysed by 4-oxalocrotonate tautomerase: FIL70_18995.
- 2-Hydroxy-cis-hex-2,4-dienoate => 4-Hydroxy-2-oxohexanoic acid. 2-Hydroxy-cis-hex-2,4-dienoate + H2O <=> 4-Hydroxy-2-oxohexanoic acid (R05864, EC 4.2.1.132). Catalysed by 2-oxopent-4-enoate/cis-2-oxohex-4-enoate hydratase: FIL70_19005.
- Propanal <=> Propanoyl-CoA. Propanal + NAD+ + CoA <=> Propanoyl-CoA + NADH + H+ (R09097, EC 1.2.1.87). Catalysed by acetaldehyde/propanal dehydrogenase: FIL70_18990.

This pathway is Xylene degradation - Sphingobium fuliginis ATCC 27551.
KEGG pathway sufl00622
Class: Metabolism > Xenobiotics biodegradation and metabolism
